Terpenoid backbone biosynthesis in Aeromonas hydrophila 187
Subsystem of AGORA2 Aeromonas hydrophila 187, a genome-scale metabolic model of Aeromonas hydrophila 187, version 2.01. It holds 19 reactions and 17 genes.

- Glyceraldehyde 3-phosphate + proton + Pyruvate => Carbon dioxide + 1-deoxy-D-xylulose 5-phosphate in the cytosol. 1-deoxy-D-xylulose 5-phosphate synthase (EC 4.1.3.37), encoded by 1268077.3.4254.peg. MetaNetX MNXR55306.
- 1-deoxy-D-xylulose 5-phosphate + proton + Nicotinamide adenine dinucleotide phosphate - reduced <=> 2-C-methyl-D-erythritol 4-phosphate + Nicotinamide adenine dinucleotide phosphate in the cytosol. 1-deoxy-D-xylulose reductoisomerase, reversible (EC 1.1.1.267), encoded by F880_RS0106565 or WP_017781883.1. MetaNetX MNXR1818.
- 2-C-methyl-D-erythritol 4-phosphate + CTP + proton => 4-(cytidine 5-diphospho)-2-C-methyl-D-erythritol + Diphosphate in the cytosol. 2-C-methyl-D-erythritol 4-phosphate cytidylyltransferase (EC 2.7.7.60), encoded by F880_RS0119365 or WP_017783453.1. MetaNetX MNXR69431.
- 4-(cytidine 5-diphospho)-2-C-methyl-D-erythritol + ATP => 2-phospho-4-(cytidine 5-diphospho)-2-C-methyl-D-erythritol + ADP + proton in the cytosol. 4-(cytidine 5-diphospho)-2-C-methyl-D-erythritol kinase (EC 2.7.1.148), no gene assigned. MetaNetX MNXR1102.
- 2-phospho-4-(cytidine 5-diphospho)-2-C-methyl-D-erythritol => 2-C-methyl-D-erythritol 2,4-cyclodiphosphate + CMP in the cytosol. 2-C-methyl-D-erythritol 2,4-cyclodiphosphate synthase (EC 4.6.1.12), encoded by WP_017783454.1 or F880_RS0119370. MetaNetX MNXR3474.
- 2-C-methyl-D-erythritol 2,4-cyclodiphosphate + Nicotinamide adenine dinucleotide - reduced => 1-hydroxy-2-methyl-2-(E)-butenyl 4-diphosphate + Water + Nicotinamide adenine dinucleotide in the cytosol. 2C-methyl-D-erythritol 2,4 cyclodiphosphate dehydratase (EC 1.17.7.1), encoded by F880_RS0104790. MetaNetX MNXR55700.
- 1-hydroxy-2-methyl-2-(E)-butenyl 4-diphosphate + proton + Nicotinamide adenine dinucleotide - reduced => Dimethylallyl diphosphate + Water + Nicotinamide adenine dinucleotide in the cytosol. 1-hydroxy-2-methyl-2-(E)-butenyl 4-diphosphate reductase (dmpp) (EC 1.17.1.2), encoded by WP_017782214.1 or F880_RS0109255. MetaNetX MNXR68731.
- Aspulvinone E + 2 Dimethylallyl diphosphate <=> Aspulvinone H + 2 Diphosphate in the cytosol. Dimethylallyl-diphosphate:aspulvinone-E dimethylallyltransferase, encoded by F880_RS0121150.
- 1-hydroxy-2-methyl-2-(E)-butenyl 4-diphosphate + proton + Nicotinamide adenine dinucleotide phosphate - reduced <=> Dimethylallyl diphosphate + Water + Nicotinamide adenine dinucleotide phosphate in the cytosol. 4-hydroxy-3-methylbut-2-enyl diphosphate reductase (NADP), reversible (EC 1.17.1.2), encoded by F880_RS0109255 or WP_017782214.1. MetaNetX MNXR71767.
- Dimethylallyl diphosphate + Leachianone G <=> Diphosphate + Sophoraflavanone G in the cytosol. dimethylallyl-diphosphate:leachianone-G 2-dimethylallyltransferase, encoded by WP_041203144.1 or F880_RS0108420.
- Dimethylallyl diphosphate + Naringenin <=> Flavaprenin + Diphosphate in the cytosol. dimethylallyl-diphosphate:naringenin 8-dimethylallyltransferase, encoded by F880_RS0120785.
- 1-hydroxy-2-methyl-2-(E)-butenyl 4-diphosphate + proton + Nicotinamide adenine dinucleotide - reduced => Water + Isopentenyl diphosphate + Nicotinamide adenine dinucleotide in the cytosol. 1-hydroxy-2-methyl-2-(E)-butenyl 4-diphosphate reductase (ipdp) (EC 1.17.1.2), encoded by WP_017782214.1 or F880_RS0109255. MetaNetX MNXR55660.
- 2-trans,6-trans,10-trans-geranylgeranyl diphosphate(3-) + Isopentenyl diphosphate => all-trans-Pentaprenyl diphosphate + Diphosphate in the cytosol. geranylgeranyltranstransferase (EC 2.5.1.81), encoded by F880_RS0108390 or WP_017782111.1. MetaNetX MNXR71442.
- Isopentenyl diphosphate + all-trans-Pentaprenyl diphosphate => all-trans-Hexaprenyl diphosphate + Diphosphate in the cytosol. trans-pentaprenyltranstransferase (EC 2.5.1.90), encoded by WP_017782111.1 or F880_RS0108390. MetaNetX MNXR74519.
- all-trans-Hexaprenyl diphosphate + Isopentenyl diphosphate => all-trans-Heptaprenyl diphosphate + Diphosphate in the cytosol. trans-hexaprenyltranstransferase (EC 2.5.1.30), encoded by WP_017782111.1 or F880_RS0108390. MetaNetX MNXR69238.
- all-trans-Heptaprenyl diphosphate + Isopentenyl diphosphate => all-trans-Octaprenyl diphosphate + Diphosphate in the cytosol. all-trans-Heptaprenyltransferase (EC 2.5.1.90), encoded by WP_017782111.1 or F880_RS0108390. MetaNetX MNXR74518.
- 1-hydroxy-2-methyl-2-(E)-butenyl 4-diphosphate + proton + Nicotinamide adenine dinucleotide phosphate - reduced => Water + Isopentenyl diphosphate + Nicotinamide adenine dinucleotide phosphate in the cytosol. isopentenyl-diphosphateNAD(P)+ oxidoreductase (EC 1.17.1.2), encoded by WP_017782214.1 or F880_RS0109255. MetaNetX MNXR57060.
- Water + O2 + Prenyl-L-cysteine => L-cysteine + Hydrogen peroxide + Prenal in the cytosol. S-prenyl-L-cysteine:oxygen oxidoreductase, encoded by WP_017782944.1.
- 4-hydroxybenzoate + all-trans-Nonaprenyl diphosphate; solanesyl diphosphate <=> Nonaprenyl-4-hydroxybenzoate + Diphosphate in the cytosol. solanesyl-diphosphate:4-hydroxybenzoate nonaprenyltransferase, encoded by F880_RS0121150.